Thiamine metabolism in Clostridium cellulovorans (strain ATCC 35296 / DSM 3052 / OCM 3 / 743B)
Subsystem of Path2Models BMID000000141134, a genome-scale metabolic model of Clostridium cellulovorans (strain ATCC 35296 / DSM 3052 / OCM 3 / 743B). It holds 15 reactions and 16 genes.
The model assigns no subsystems; reactions are grouped by the KEGG pathway of their KEGG reaction, so a group may be only a fragment of its pathway. Arrows are two-way because the pipeline did not curate directions.

- Thiamin triphosphate + ADP <-> ATP + Thiamine diphosphate in the intracellular. ATP:thiamine-diphosphate phosphotransferase (EC 2.7.4.15, 2.7.6.2), encoded by Clocel_1881.
- H2O + Thiamine diphosphate <-> H(+) + thiamine(1+) monophosphate(2-) + phosphate in the intracellular. Thiamin diphosphate phosphohydrolase (EC 3.6.1.15), encoded by Clocel_2170.
- H(+) + 2-Methyl-4-amino-5-hydroxymethylpyrimidine diphosphate + 4-methyl-5-(2-phosphonatooxyethyl)thiazole(2-) <-> diphosphate(3-) + thiamine(1+) monophosphate(2-) in the intracellular. 2-methyl-4-amino-5-hydroxymethylpyrimidine-diphosphate:4-methyl-5-(2-phosphoethyl)-thiazole 2-methyl-4-aminopyridine-5-methenyltransferase (EC 2.5.1.3), encoded by Clocel_0682 or MetaCyc_GIXD_719_MONOMER.
- diphosphate(3-) + C15813 <-> C15810 + ATP in the intracellular. ATP:[ThiS] adenylyltransferase (EC 2.7.7.73), encoded by Clocel_0683.
- ATP + thiamine(1+) monophosphate(2-) <-> ADP + Thiamine diphosphate in the intracellular. ATP:thiamin-phosphate phosphotransferase (EC 2.7.4.16), encoded by Clocel_2170 or MetaCyc_GIXD_1416_MONOMER.
- H(+) + AMP + Thiamine diphosphate <-> ATP + Thiamine in the intracellular. ATP:thiamine diphosphotransferase (EC 2.7.6.2), encoded by Clocel_1881.
- Thiamin triphosphate + H2O <-> H(+) + Thiamine diphosphate + phosphate in the intracellular. Thiamin-triphosphate phosphohydrolase (EC 3.6.1.28), encoded by Clocel_1881.
- L-cysteine zwitterion + [Enzyme]-cysteine <-> L-alanine zwitterion + [Enzyme]-S-sulfanylcysteine in the intracellular. L-cysteine:[ThiI] sulfurtransferase (EC 2.8.1.7), encoded by Clocel_1826 or Clocel_2479.
- [Enzyme]-S-sulfanylcysteine + C15813 <-> C15814 in the intracellular. R07461, encoded by Clocel_2478.
- 2-Methyl-4-amino-5-hydroxymethylpyrimidine diphosphate + ADP <-> ATP + 4-amino-2-methyl-5-phosphonatomethylpyrimidine(2-) in the intracellular. ATP:4-amino-2-methyl-5-phosphomethylpyrimidine phosphotransferase (EC 2.7.4.7), encoded by Clocel_3360 or MetaCyc_GIXD_3447_MONOMER.
- H(+) + ADP + 4-amino-2-methyl-5-phosphonatomethylpyrimidine(2-) <-> ATP + 4-amino-5-hydroxymethyl-2-methylpyrimidine in the intracellular. ATP:4-amino-5-hydroxymethyl-2-methylpyrimidine 5-phosphotransferase (EC 2.7.1.49), encoded by Clocel_3360 or MetaCyc_GIXD_3447_MONOMER.
- 4-amino-5-hydroxymethyl-2-methylpyrimidine <-> 5-amino-1-(5-phosphonato-D-ribosyl)imidazol-3-ium in the intracellular. R03472, encoded by Clocel_2812.
- H(+) + pyruvate + D-glyceraldehyde 3-phosphate <-> CO(2) + 1-deoxy-D-xylulose 5-phosphate(2-) in the intracellular. 1-Deoxy-D-xylulose-5-phosphate pyruvate-lyase (carboxylating) (EC 2.2.1.7), encoded by Clocel_1937 or Clocel_3398 or MetaCyc_GIXD_1997_MONOMER or MetaCyc_GIXD_3485_MONOMER.
- H(+) + ADP + 4-methyl-5-(2-phosphonatooxyethyl)thiazole(2-) <-> ATP + 5-(2-hydroxyethyl)-4-methylthiazole in the intracellular. ATP:4-methyl-5-(2-hydroxyethyl)-thiazole 2-phosphotransferase (EC 2.7.1.50), encoded by MetaCyc_GIXD_719_MONOMER.
- 2-(2-carboxy-4-methylthiazol-5-yl)ethyl phosphate <-> (R,Z)- 2-(2-carboxy-4-methylthiazol-5(2H)-ylidene)ethyl phosphate in the intracellular. 2-(2-carboxy-4-methylthiazol-5-yl)ethyl phosphate isomerase (EC 5.3.99.10), no gene assigned.